Porphyrin and chlorophyll metabolism in an organism or community that the file does not name
Subsystem of bin42.mdl (vicru93/Community-scale-metabolic-modelling-in-AD), a genome-scale metabolic model of an organism or community that the file does not name. It holds 18 reactions and 9 genes.
The model file names no subsystems; reactions are grouped by the subsystem or pathway that their identifiers have in BiGG, VMH, KEGG or MetaCyc, so a group may be only a fragment of its pathway.

- ATP + H+ + Cob(I)yrinate diamide => Triphosphate + Adenosyl cobyrinate diamide in the cytosol. ATP:cob(I)yrinic acid-a,c-diamide Cobeta-adenosyltransferase (EC 2.5.1.17), encoded by bin42.fa_assembly.RAST.CDS.1164_mRNA and bin42.fa_assembly.RAST.CDS.1164.
- 2 ATP + Reduced-Flavoproteins + 2 Cbi(II) <=> 3 H+ + 2 Triphosphate + 2 Adenosyl cobinamide + Oxidized-Flavoproteins in the cytosol. [c0] (EC 2.5.1.17), encoded by bin42.fa_assembly.RAST.CDS.1164_mRNA and bin42.fa_assembly.RAST.CDS.1164.
- ATP + Cbl <=> Calomide + Triphosphate in the cytosol. ATP:cob(I)alamin Co-beta-adenosyltransferase (EC 2.5.1.17), encoded by bin42.fa_assembly.RAST.CDS.1164_mRNA and bin42.fa_assembly.RAST.CDS.1164.
- ATP + Adenosyl cobinamide => Adenosyl cobinamide phosphate + ADP + H+ in the cytosol. Adenosyl cobinamide kinase (EC 2.7.1.156), no gene assigned.
- GTP + Adenosyl cobinamide phosphate => Adenosylcobinamide-GDP + PPi + H+ in the cytosol. Adenosyl cobinamide phosphate guanyltransferase (EC 2.7.7.62), no gene assigned.
- alpha-Ribazole + Adenosylcobinamide-GDP => H+ + GMP + Calomide in the cytosol. Adenosylcobalamin 5'-phosphate synthase (EC 2.7.8.26), no gene assigned.
- 2 5-Aminolevulinate => 2 H2O + H+ + Porphobilinogen in the cytosol. 5-aminolevulinate hydro-lyase (adding 5-aminolevulinate and cyclizing; porphobilinogen-forming) (EC 4.2.1.24), encoded by bin42.fa_assembly.RAST.CDS.3156 and bin42.fa_assembly.RAST.CDS.3156_mRNA.
- H2O + 4 Porphobilinogen => 4 NH3 + Hydroxymethylbilane in the cytosol. porphobilinogen:(4-[2-carboxyethyl]-3-[carboxymethyl]pyrrol-2-yl)methyltransferase (hydrolysing) (EC 2.5.1.61, 4.3.1.8), encoded by bin42.fa_assembly.RAST.CDS.3158 and bin42.fa_assembly.RAST.CDS.3158_mRNA.
- Hydroxymethylbilane <=> H2O + UroporphyrinogenIII in the cytosol. Hydroxymethylbilane hydro-lyase(cyclizing) (EC 4.2.1.75), encoded by bin42.fa_assembly.RAST.CDS.3157.
- 4 H+ + UroporphyrinogenIII => 4 CO2 + CoproporphyrinogenIII in the cytosol. Uroporphyrinogen-III carboxy-lyase (EC 4.1.1.37), no gene assigned.
- CoproporphyrinogenIII + O2 + 2 H+ => 2 H2O + 2 CO2 + ProtoporphyrinogenIX in the cytosol. Coproporphyrinogen:oxygen oxidoreductase(decarboxylating) (EC 1.3.3.3), no gene assigned.
- 5-Aminolevulinate <=> L-Glutamate1-semialdehyde in the cytosol. (S)-4-Amino-5-oxopentanoate 4,5-aminomutase (EC 5.4.3.8), encoded by bin42.fa_assembly.RAST.CDS.3155_mRNA and bin42.fa_assembly.RAST.CDS.3155.
- ATP + H+ + Cobinamide => Triphosphate + Adenosyl cobinamide in the cytosol. ATP:cobinamide Cobeta-adenosyltransferase (EC 2.5.1.17), encoded by bin42.fa_assembly.RAST.CDS.1164_mRNA and bin42.fa_assembly.RAST.CDS.1164.
- NAD + Precorrin 2 => Sirohydrochlorin + NADH + 2 H+ in the cytosol. S-Adenosyl-L-methionine:uroporphyrin-III C-methyltransferase (EC 1.3.1.76), no gene assigned.
- Sirohydrochlorin + Fe2+ => 2 H+ + Siroheme in the cytosol. S-Adenosyl-L-methionine:uroporphyrin-III C-methyltransferase (EC 4.99.1.4), no gene assigned.
- Nicotinate ribonucleotide + Dimethylbenzimidazole => H+ + Niacin + alpha-Ribazole 5'-phosphate in the cytosol. Nicotinate-nucleotide:dimethylbenzimidazole phospho-D-ribosyltransferase (EC 2.4.2.21), no gene assigned.
- alpha-Ribazole 5'-phosphate + H2O => alpha-Ribazole + Phosphate in the cytosol. alpha-ribazole 5-phosphate phosphatase (EC 3.1.3.73), no gene assigned.
- Protoporphyrin + Fe2+ => Heme + 2 H+ in the cytosol. protoheme ferro-lyase (protoporphyrin-forming) (EC 4.99.1.1), no gene assigned.